One subsystem of Path2Models BMID000000141150, a genome-scale metabolic model of Candidatus Nitrospira defluvii: 32 reactions and 48 genes.
The model assigns no subsystems; reactions are grouped by the KEGG pathway of their KEGG reaction, so a group may be only a fragment of its pathway. Arrows are two-way because the pipeline did not curate directions.

1. L-2,4-diaminobutyrate:2-oxoglutarate 4-aminotransferase, EC 2.6.1.-, 2.6.1.76
   2-oxoglutarate + L-2,4-diazaniumylbutyrate <-> L-aspartate 4-semialdehyde + L-glutamate  (intracellular)
   Genes: NIDE2154 or MetaCyc_GI4U_2118_MONOMER
   KEGG R06977

2. L-Aspartate-4-semialdehyde:NADP+ oxidoreductase (phosphorylating), EC 1.2.1.11
   H(+) + 4-phosphonato-L-aspartic acid(2-) + NADPH <-> L-aspartate 4-semialdehyde + NADP(+) + phosphate  (intracellular)
   Genes: NIDE1007 or MetaCyc_GI4U_993_MONOMER
   KEGG R02291

3. L-Homoserine:NAD+ oxidoreductase, EC 1.1.1.3
   H(+) + NADH(2-) + L-aspartate 4-semialdehyde <-> L-homoserine zwitterion + NAD(+)  (intracellular)
   Genes: NIDE4114
   KEGG R01773

4. ATP:L-homoserine O-phosphotransferase, EC 2.7.1.39
   H(+) + O-phosphonato-L-homoserine(2-) + ADP <-> ATP + L-homoserine zwitterion  (intracellular)
   Genes: NIDE4070 or MetaCyc_GI4U_3998_MONOMER
   KEGG R01771

5. L-homoserine:NADP+ oxidoreductase, EC 1.1.1.3
   H(+) + L-aspartate 4-semialdehyde + NADPH <-> L-homoserine zwitterion + NADP(+)  (intracellular)
   Genes: NIDE4114 or MetaCyc_GI4U_4043_MONOMER
   KEGG R01775

6. D-Glycerate:NADP+ 2-oxidoreductase, EC 1.1.1.79, 1.1.1.81, 1.1.1.92
   H(+) + 3-hydroxypyruvate + NADPH <-> D-glycerate + NADP(+)  (intracellular)
   Genes: NIDE0496 or NIDE2639 or MetaCyc_GI4U_492_MONOMER
   KEGG R01392

7. D-Glycerate:NAD+ 2-oxidoreductase, EC 1.1.1.26, 1.1.1.29, 1.1.1.79, 1.1.1.81
   H(+) + NADH(2-) + 3-hydroxypyruvate <-> D-glycerate + NAD(+)  (intracellular)
   Genes: NIDE0496 or NIDE2639
   KEGG R01388

8. ATP:(R)-glycerate 2-phosphotransferase, EC 2.7.1.165, 2.7.1.31
   H(+) + 2-phospho-D-glycerate + ADP <-> D-glycerate + ATP  (intracellular)
   Genes: MetaCyc_GI4U_492_MONOMER
   KEGG R08572

9. 3-Phospho-D-glycerate:NAD+ 2-oxidoreductase, EC 1.1.1.95
   H(+) + NADH(2-) + 3-phospho-hydroxypyruvate <-> 3-phospho-D-glycerate + NAD(+)  (intracellular)
   Genes: NIDE3443 or MetaCyc_GI4U_3380_MONOMER
   KEGG R01513

10. 2-Phospho-D-glycerate 2,3-phosphomutase, EC 5.4.2.1, 5.4.2.4
   3-phospho-D-glycerate <-> 2-phospho-D-glycerate  (intracellular)
   Genes: NIDE0478 or NIDE0515 or NIDE4112 or MetaCyc_GI4U_474_MONOMER or MetaCyc_GI4U_4041_MONOMER
   KEGG R01518

11. L-threonine:NAD+ oxidoreductase, EC 1.1.1.103
   2 H(+) + NADH(2-) + L-2-amino-3-oxobutanoate <-> L-threonine zwitterion + NAD(+)  (intracellular)
   Genes: NIDE4183 or MetaCyc_GI4U_4111_MONOMER
   KEGG R01465

12. dihydrolipoylprotein:NAD+ oxidoreductase, EC 1.8.1.4
   H(+) + NADH(2-) + lipoylprotein <-> dihydrolipoylprotein + NAD(+)  (intracellular)
   Genes: NIDE2727
   KEGG R03815

13. S-aminomethyldihydrolipoylprotein:(6S)-tetrahydrofolate aminomethyltransferase (ammonia-forming), EC 2.1.2.10
   NH4(+) + dihydrolipoylprotein + (6R)-5,10-methylenetetrahydrofolate <-> (6S)-5,6,7,8-tetrahydrofolate + S(8)-aminomethyldihydrolipoylprotein  (intracellular)
   Genes: NIDE0320 or NIDE1059 or NIDE0168
   KEGG R04125

14. glycine:lipoylprotein oxidoreductase (decarboxylating and acceptor-aminomethylating), EC 1.4.4.2
   CO(2) + S(8)-aminomethyldihydrolipoylprotein <-> glycine + lipoylprotein  (intracellular)
   Genes: NIDE0312
   KEGG R03425

15. L-Serine:glyoxylate aminotransferase, EC 2.6.1.45
   L-serine + glyoxylate <-> glycine + 3-hydroxypyruvate  (intracellular)
   Genes: NIDE1160 or NIDE0168 or MetaCyc_GI4U_3381_MONOMER
   KEGG R00588

16. L-Allothreonine acetaldehyde-lyase, EC 4.1.2.48, 4.1.2.49, 4.1.2.5
   glycine + acetaldehyde <-> L-allothreonine zwitterion  (intracellular)
   Genes: NIDE2207
   KEGG R06171

17. 5,10-Methylenetetrahydrofolate:glycine hydroxymethyltransferase, EC 2.1.2.1
   (6R)-5,10-methylenetetrahydrofolate + H2O + glycine <-> L-serine + (6S)-5,6,7,8-tetrahydrofolate  (intracellular)
   Genes: NIDE0168 or NIDE0320 or NIDE1059 or MetaCyc_GI4U_164_MONOMER
   KEGG R00945

18. L-Serine:pyruvate aminotransferase, EC 2.6.1.51
   pyruvate + L-serine <-> L-alanine zwitterion + 3-hydroxypyruvate  (intracellular)
   Genes: NIDE1160
   KEGG R00585

19. O-phospho-L-serine phosphohydrolase, EC 3.1.3.2, 3.1.3.26, 3.1.3.3, 3.1.3.8
   H2O + O-phospho-L-serine <-> L-serine + phosphate  (intracellular)
   Genes: NIDE4070
   KEGG R00582

20. CDP-diacylglycerol:L-serine 3-phosphatidyltransferase, EC 2.7.8.8
   H(+) + CMP + 3-sn-phosphatidyl-L-serine <-> a CDP-diacylglycerol + L-serine  (intracellular)
   Genes: NIDE1001 or NIDE2611 or MetaCyc_GI4U_988_MONOMER or MetaCyc_GI4U_2563_MONOMER
   KEGG R01800

21. L-serine hydro-lyase [adding 1-C-(indol-3-yl)glycerol 3-phosphate; L-tryptophan and glyceraldehyde-3-phosphate-forming], EC 4.2.1.20
   H2O + D-glyceraldehyde 3-phosphate + L-tryptophan zwitterion <-> L-serine + (1S,2R)-1-C-(indol-3-yl)glycerol 3-phosphate(2-)  (intracellular)
   Genes: NIDE2046 or NIDE2047 or MetaCyc_GI4U_2007_MONOMER or MetaCyc_GI4U_2008_MONOMER
   KEGG R02722

22. L-threonine acetaldehyde-lyase (glycine-forming), EC 4.1.2.48, 4.1.2.5
   glycine + acetaldehyde <-> L-threonine zwitterion  (intracellular)
   Genes: NIDE2207 or MetaCyc_GI4U_2168_MONOMER
   KEGG R00751

23. O-phospho-L-homoserine phosphate-lyase (adding water;L-threonine-forming), EC 4.2.3.1, 4.2.99.2
   O-phosphonato-L-homoserine(2-) + H2O <-> L-threonine zwitterion + phosphate  (intracellular)
   Genes: NIDE1819 or NIDE4113 or MetaCyc_GI4U_1787_MONOMER or MetaCyc_GI4U_4042_MONOMER
   KEGG R01466

24. L-threonine ammonia-lyase (2-oxobutanoate-forming), EC 4.3.1.19
   NH4(+) + 2-oxobutanoate <-> L-threonine zwitterion  (intracellular)
   KEGG R00996

25. Acetyl-CoA:glycine C-acetyltransferase, EC 2.3.1.29, 2.3.1.37
   H(+) + CoA + L-2-amino-3-oxobutanoate <-> acetyl-CoA(4-) + glycine  (intracellular)
   Genes: NIDE3447 or NIDE4184 or MetaCyc_GI4U_4112_MONOMER
   KEGG R00371

26. Glycine:2-oxoglutarate aminotransferase, EC 2.6.1.4, 2.6.1.44
   2-oxoglutarate + glycine <-> glyoxylate + L-glutamate  (intracellular)
   Genes: NIDE1160
   KEGG R00372

27. 3-Phosphoserine:2-oxoglutarate aminotransferase, EC 2.6.1.52
   2-oxoglutarate + O-phospho-L-serine <-> 3-phospho-hydroxypyruvate + L-glutamate  (intracellular)
   KEGG R04173

28. Glycine:ferricytochrome-c oxidoreductase (deaminating), EC 1.4.2.1
   H2O + 2 ferricytochrome c + glycine <-> 2 H(+) + NH4(+) + 2 ferrocytochrome c + glyoxylate  (intracellular)
   Genes: NIDE1160
   KEGG R00364

29. glycine:oxygen oxidoreductase (deaminating), EC 1.4.3.19, 1.4.3.3
   H2O + glycine + dioxygen <-> NH4(+) + hydrogen peroxide + glyoxylate  (intracellular)
   Genes: NIDE1160
   KEGG R00366

30. aminoacetone:oxygen oxidoreductase(deaminating), EC 1.4.3.21, 1.4.3.4
   NH4(+) + hydrogen peroxide + methylglyoxal <-> ammonioacetone + H2O + dioxygen  (intracellular)
   KEGG R02529

31. ATP:L-aspartate 4-phosphotransferase, EC 2.7.2.4
   ATP + L-aspartate(1-) <-> 4-phosphonato-L-aspartic acid(2-) + ADP  (intracellular)
   Genes: NIDE4111 or MetaCyc_GI4U_4040_MONOMER
   KEGG R00480

32. Trimethylaminoacetate:L-homosysteine S-methyltransferase, EC 2.1.1.5
   homocysteine zwitterion + betaine <-> N,N-dimethylglycine zwitterion + L-methionine zwitterion  (intracellular)
   Genes: NIDE1868
   KEGG R02821

Subsystem: Glycine, serine and threonine metabolism